364317.0 (lanl/friendlyNets): Valine, leucine and isoleucine degradation
Organism: Verminephrobacter eiseniae
14 reactions and 49 genes.
The model file names no subsystems; reactions are grouped by the subsystem or pathway that their identifiers have in BiGG, VMH, KEGG or MetaCyc, so a group may be only a fragment of its pathway.

reaction | equation | compartment | EC | gene rule | PMID
Propanoyl-CoA:carbon-dioxide ligase (ADP-forming) | ATP + Propionyl-CoA + H2CO3 -> D-methylmalonyl-CoA + ADP + Phosphate + H+ | cytosol | 6.4.1.3 | WP_265304740.1 or WP_265306182.1 or WP_265304506.1 or WP_265304738.1 | -
Methylmalonyl-CoA epimerase | L-methylmalonyl-CoA <-> D-methylmalonyl-CoA | cytosol | 5.1.99.1 | WP_011811121.1 | -
(2S,3S)-3-hydroxy-2-methylbutanoyl-CoA:NAD+ oxidoreductase | 2-methyl-3-hydroxy-butyryl-CoA + NAD <-> 2-Methylacetoacetyl-CoA + NADH + H+ | cytosol | 1.1.1.178, 1.1.1.35 | WP_265299246.1 and (WP_265659495.1 or WP_265299246.1 or WP_265306704.1 or WP_265304509.1 or WP_265305573.1 or WP_265306979.1) | -
acetyl-CoA:propanoyl-CoA 2-C-acetyltransferase | Acetyl-CoA + Propionyl-CoA <-> CoA + 2-Methylacetoacetyl-CoA | cytosol | 2.3.1.16, 2.3.1.9 | WP_265305574.1 or WP_265659355.1 or WP_011809108.1 or WP_265306978.1 or WP_265305166.1 or WP_265659354.1 or WP_265303912.1 | -
(S)-3-Hydroxy-3-methylglutaryl-CoA hydro-lyase (trans-3-methylglutaconyl-CoA-forming) | HMG-CoA <-> 3-Methylglutaconyl-CoA + H2O | cytosol | 4.2.1.18 | WP_265305865.1 | -
L-Isoleucine:2-oxoglutarate aminotransferase | L-Isoleucine + 2-Oxoglutarate <-> 3MOP + L-Glutamate | cytosol | 2.6.1.42 | WP_011810223.1 | -
L-Valine:2-oxoglutarate aminotransferase | L-Valine + 2-Oxoglutarate <-> L-Glutamate + 3-Methyl-2-oxobutanoate | cytosol | 2.6.1.42, 2.6.1.6 | WP_011810223.1 | -
L-Leucine:2-oxoglutarate aminotransferase | 2-Oxoglutarate + L-Leucine <-> 4MOP + L-Glutamate | cytosol | 2.6.1.42, 2.6.1.6, 2.6.1.67 | WP_011810223.1 | -
(S)-3-Hydroxyisobutyryl-CoA hydro-lyase | Methacrylyl-CoA + H2O <-> (S)-3-Hydroxyisobutyryl-CoA | cytosol | 4.2.1.17 | WP_265305228.1 or WP_265304509.1 or WP_265307538.1 or WP_265305573.1 or WP_265307321.1 or WP_011811206.1 or WP_265306147.1 or WP_265300672.1 or WP_011811549.1 or WP_011808046.1 or WP_265305462.1 or WP_265301197.1 or WP_265302686.1 or WP_265303923.1 or WP_265303931.1 or WP_265659369.1 or WP_265307395.1 or WP_265305996.1 or WP_265306979.1 or WP_265300671.1 or WP_265301893.1 or WP_265306500.1 or WP_265305684.1 | -
(2S,3S)-3-Hydroxy-2-methylbutanoyl-CoA hydro-liase | 2-methyl-3-hydroxy-butyryl-CoA <-> H2O + Tiglyl-CoA | cytosol | 4.2.1.17 | WP_265305228.1 or WP_265304509.1 or WP_265307538.1 or WP_265305573.1 or WP_265307321.1 or WP_011811206.1 or WP_265306147.1 or WP_265300672.1 or WP_011811549.1 or WP_011808046.1 or WP_265305462.1 or WP_265301197.1 or WP_265302686.1 or WP_265303923.1 or WP_265303931.1 or WP_265659369.1 or WP_265307395.1 or WP_265305996.1 or WP_265306979.1 or WP_265300671.1 or WP_265301893.1 or WP_265306500.1 or WP_265305684.1 or WP_265299246.1 | -
3-Methylbutanoyl-CoA:(acceptor) 2,3-oxidoreductase | Dimethylacryloyl-CoA + FADH2 -> Isovaleryl-CoA + FAD + H+ | cytosol | 1.3.8.4, 1.3.99.10, 1.3.99.3 | WP_265305874.1 or WP_265306171.1 | -
L-Alanine:3-oxopropanoate aminotransferase | L-Alanine + 3-Oxo-2-methylpropanoate <-> L-3-Amino-isobutyrate + Pyruvate | cytosol | 2.6.1.18 | WP_232287976.1 or WP_265306187.1 or WP_265304593.1 or WP_265301299.1 | -
(R)-Methylmalonyl-CoA CoA-carbonylmutase | L-methylmalonyl-CoA <-> Succinyl-CoA | cytosol | 5.4.99.2 | WP_265304735.1 | -
3-Methylcrotonoyl-CoA:carbon-dioxide ligase (ADP-forming) | ATP + H2CO3 + Dimethylacryloyl-CoA -> ADP + Phosphate + H+ + 3-Methylglutaconyl-CoA | cytosol | 6.4.1.4 | WP_011811936.1 or WP_265306167.1 | -